Nitrogen metabolism in Lactobacillus johnsonii DPC 6026
Subsystem of Path2Models BMID000000142634, a genome-scale metabolic model of Lactobacillus johnsonii DPC 6026. It holds 3 reactions and 3 genes.
The model assigns no subsystems; reactions are grouped by the KEGG pathway of their KEGG reaction, so a group may be only a fragment of its pathway. Arrows are two-way because the pipeline did not curate directions.

reaction | equation | compartment | EC | gene rule | PMID
L-Glutamate:ammonia ligase (ADP-forming) | H(+) + L-glutamine zwitterion + ADP + phosphate ⇌ NH4(+) + ATP + L-glutamate | intracellular | 6.3.1.2 | LJP_1353c or LJP_0525 | -
L-glutamate:NAD+ oxidoreductase (transaminating) | H(+) + NADH(2-) + 2-oxoglutarate + L-glutamine zwitterion ⇌ NAD(+) + 2 L-glutamate | intracellular | 1.4.1.14 | LJP_0141 | -
L-Glutamate:NADP+ oxidoreductase (transaminating) | H(+) + 2-oxoglutarate + L-glutamine zwitterion + NADPH ⇌ NADP(+) + 2 L-glutamate | intracellular | 1.4.1.13 | LJP_0141 | -

Genes: LJP_1353c, LJP_0525, LJP_0141